Biosynthesis of secondary metabolites - Anabaena cylindrica (part 3 of 3)
KEGG pathway acy01110
Organism: Anabaena cylindrica (Prokaryotes > Bacteria > Cyanobacteriota > Anabaena)
The steps and any description are KEGG's general ones. This genome's genes are matched to them by orthology.

Further reactions
  2-Oxo-5-methylthiopentanoic acid <=> Homomethionine. 2-Oxo-5-methylthiopentanoic acid + L-Amino acid <=> Homomethionine + 2-Oxo acid (R08622, EC 2.6.1.-). Catalysed by branched-chain amino acid aminotransferase: Anacy_3718.
  2-Phospho-D-glycerate <=> Phosphoenolpyruvate. 2-Phospho-D-glycerate <=> Phosphoenolpyruvate + H2O (R00658, EC 4.2.1.11). Catalysed by enolase 1/2/3: Anacy_2676.
  2-Phospho-D-glycerate <=> 3-Phospho-D-glycerate (R01518, EC 5.4.2.12). Catalysed by 2,3-bisphosphoglycerate-independent phosphoglycerate mutase: Anacy_4155.
  Ammonia <=> L-Glutamine. L-Glutamine + H2O <=> L-Glutamate + Ammonia (R00256, EC 3.5.1.2, 6.3.5.5). Catalysed by glutaminase: Anacy_0162, Anacy_4366; carbamoyl-phosphate synthase large subunit: Anacy_1444, Anacy_2690; carbamoyl-phosphate synthase small subunit: Anacy_3643; phosphoribosylformylglycinamidine synthase subunit PurQ / glutaminase: Anacy_3902.
  L-Proline <=> (S)-1-Pyrroline-5-carboxylate. L-Proline + NAD+ <=> (S)-1-Pyrroline-5-carboxylate + NADH + H+ (R01248, EC 1.5.1.2). Catalysed by pyrroline-5-carboxylate reductase: Anacy_3077.
  L-Proline <=> (S)-1-Pyrroline-5-carboxylate. L-Proline + NADP+ <=> (S)-1-Pyrroline-5-carboxylate + NADPH + H+ (R01251, EC 1.5.1.2). Catalysed by pyrroline-5-carboxylate reductase: Anacy_3077.
  L-Proline <=> (S)-1-Pyrroline-5-carboxylate. L-Proline + Quinone <=> (S)-1-Pyrroline-5-carboxylate + Hydroquinone (R01253, EC 1.5.5.2). Catalysed by RHH-type transcriptional regulator, proline utilization regulon repressor / proline dehydrogenase / delta 1-pyrroline-5-carboxylate dehydrogenase: Anacy_1944.
  ATP + Glycerol <=> ADP + sn-Glycerol 3-phosphate (R00847, EC 2.7.1.30). Catalysed by glycerol kinase: Anacy_5720.
  Links 1-Acylglycerol and Glycerol. 1-Acylglycerol + H2O <=> Glycerol + Fatty acid (R01351, EC 3.1.1.23). Catalysed by acylglycerol lipase: Anacy_2406.
  Links D-Glyceraldehyde and D-Glycerate. D-Glyceraldehyde + NAD+ + H2O <=> D-Glycerate + NADH + H+ (R01752, EC 1.2.1.3). Catalysed by aldehyde dehydrogenase (NAD+): Anacy_5572.
  Links Triacylglycerol and 1,2-Diacyl-sn-glycerol. Triacylglycerol + H2O <=> 1,2-Diacyl-sn-glycerol + Fatty acid (R02250, EC 3.1.1.3). Catalysed by triacylglycerol lipase: Anacy_0762, Anacy_5597.
  Phosphatidate <=> CDP-diacylglycerol. CTP + Phosphatidate <=> Diphosphate + CDP-diacylglycerol (R01799, EC 2.7.7.41). Catalysed by phosphatidate cytidylyltransferase: Anacy_2654.
  Phosphatidate <=> 1-Acyl-sn-glycerol 3-phosphate. Phosphatidate + CoA <=> 1-Acyl-sn-glycerol 3-phosphate + Acyl-CoA (R02241, EC 2.3.1.51). Catalysed by 1-acyl-sn-glycerol-3-phosphate acyltransferase: Anacy_5187.
  1,2-Diacyl-sn-glycerol <=> Phosphatidate. ATP + 1,2-Diacyl-sn-glycerol <=> ADP + Phosphatidate (R02240, EC 2.7.1.107). Catalysed by diacylglycerol kinase (ATP): Anacy_4671.
  Links Triacylglycerol and 1,2-Diacyl-sn-glycerol. Triacylglycerol + CoA <=> 1,2-Diacyl-sn-glycerol + Acyl-CoA (R02251, EC 2.3.1.20). Catalysed by diacylglycerol/phytol O-acyltransferase: Anacy_1095.
  ADP <=> ATP. ATP + NDP <=> ADP + Nucleoside triphosphate (R00331, EC 2.7.4.6). Catalysed by nucleoside-diphosphate kinase: Anacy_2960.
  L-Glutamate 5-semialdehyde <=> L-Glutamyl 5-phosphate. L-Glutamate 5-semialdehyde + Orthophosphate + NADP+ <=> L-Glutamyl 5-phosphate + NADPH + H+ (R03313, EC 1.2.1.41). Catalysed by glutamate-5-semialdehyde dehydrogenase: Anacy_4413, Anacy_4782.
  N-Acetyl-L-glutamate 5-semialdehyde <=> N-Acetyl-L-glutamate 5-phosphate. N-Acetyl-L-glutamate 5-semialdehyde + Orthophosphate + NADP+ <=> N-Acetyl-L-glutamate 5-phosphate + NADPH + H+ (R03443, EC 1.2.1.38). Catalysed by N-acetyl-gamma-glutamyl-phosphate reductase: Anacy_2677.
  N-Methylputrescine <=> 1-Methylpyrrolinium. N-Methylputrescine + Oxygen + H+ <=> 1-Methylpyrrolinium + Hydrogen peroxide + Ammonia (R04027, EC 1.4.3.21). Catalysed by primary-amine oxidase: Anacy_5055.
  L-Ornithine <=> L-Proline. L-Ornithine <=> L-Proline + Ammonia (R00671, EC 4.3.1.12). Catalysed by arginine dihydrolase / ornithine cyclodeaminase: Anacy_0717.
  sn-Glycerol 3-phosphate <=> Glycerone phosphate. sn-Glycerol 3-phosphate + NAD+ <=> Glycerone phosphate + NADH + H+ (R00842, EC 1.1.1.94). Catalysed by glycerol-3-phosphate dehydrogenase (NAD(P)+): Anacy_2896.
  sn-Glycerol 3-phosphate <=> Glycerone phosphate. sn-Glycerol 3-phosphate + NADP+ <=> Glycerone phosphate + NADPH + H+ (R00844, EC 1.1.1.94). Catalysed by glycerol-3-phosphate dehydrogenase (NAD(P)+): Anacy_2896.
  sn-Glycerol 3-phosphate <=> 1-Acyl-sn-glycerol 3-phosphate. Acyl phosphate + sn-Glycerol 3-phosphate <=> 1-Acyl-sn-glycerol 3-phosphate + Orthophosphate (R12241, EC 2.3.1.275). Catalysed by acyl phosphate:glycerol-3-phosphate acyltransferase: Anacy_4929.
  D-Ribulose 5-phosphate <=> D-Xylulose 5-phosphate (R01529, EC 5.1.3.1). Catalysed by ribulose-phosphate 3-epimerase: Anacy_1657.
  3-Methoxy-4-hydroxy-5-polyprenylbenzoate <=> 2-Polyprenyl-6-methoxyphenol. 3-Methoxy-4-hydroxy-5-polyprenylbenzoate <=> 2-Polyprenyl-6-methoxyphenol + CO2 (R08772, EC 4.1.1.130). Catalysed by 4-hydroxy-3-methoxy-5-polyprenylbenzoate decarboxylase: Anacy_0628.
  2-Polyprenyl-6-methoxyphenol <=> 2-Polyprenyl-6-methoxy-1,4-benzoquinone. 2-Polyprenyl-6-methoxyphenol + Oxygen <=> 2-Polyprenyl-6-methoxy-1,4-benzoquinone + H2O (R08773, EC 1.14.13.-). Catalysed by 2-octaprenyl-6-methoxyphenol hydroxylase: Anacy_2287.
  D-Fructose 1,6-bisphosphate <=> Glycerone phosphate + D-Glyceraldehyde 3-phosphate (R01068, EC 4.1.2.13). Catalysed by fructose-bisphosphate aldolase, class II: Anacy_5396; fructose-bisphosphate aldolase, class I: Anacy_3596.
  D-Glyceraldehyde 3-phosphate <=> Glycerone phosphate (R01015, EC 5.3.1.1). Catalysed by triosephosphate isomerase (TIM): Anacy_2553.
  D-Glyceraldehyde 3-phosphate <=> 3-Phospho-D-glyceroyl phosphate. D-Glyceraldehyde 3-phosphate + Orthophosphate + NAD+ <=> 3-Phospho-D-glyceroyl phosphate + NADH + H+ (R01061, EC 1.2.1.12, 1.2.1.59). Catalysed by glyceraldehyde 3-phosphate dehydrogenase (phosphorylating): Anacy_0503; glyceraldehyde-3-phosphate dehydrogenase (NAD(P)+) (phosphorylating): Anacy_0265.
  D-Glyceraldehyde 3-phosphate <=> 3-Phospho-D-glyceroyl phosphate. D-Glyceraldehyde 3-phosphate + Orthophosphate + NADP+ <=> 3-Phospho-D-glyceroyl phosphate + NADPH + H+ (R01063, EC 1.2.1.59). Catalysed by glyceraldehyde-3-phosphate dehydrogenase (NAD(P)+) (phosphorylating): Anacy_0265.
  D-Glyceraldehyde 3-phosphate + D-Fructose 6-phosphate <=> D-Erythrose 4-phosphate + D-Xylulose 5-phosphate. D-Fructose 6-phosphate + D-Glyceraldehyde 3-phosphate <=> D-Erythrose 4-phosphate + D-Xylulose 5-phosphate (R01067, EC 2.2.1.1). Catalysed by transketolase: Anacy_1061, Anacy_4172.
  D-Glyceraldehyde 3-phosphate + Sedoheptulose 7-phosphate <=> D-Xylulose 5-phosphate + D-Ribose 5-phosphate. Sedoheptulose 7-phosphate + D-Glyceraldehyde 3-phosphate <=> D-Ribose 5-phosphate + D-Xylulose 5-phosphate (R01641, EC 2.2.1.1). Catalysed by transketolase: Anacy_1061, Anacy_4172.
  D-Ribose 5-phosphate <=> 5-Phospho-alpha-D-ribose 1-diphosphate. ATP + D-Ribose 5-phosphate <=> AMP + 5-Phospho-alpha-D-ribose 1-diphosphate (R01049, EC 2.7.6.1). Catalysed by ribose-phosphate pyrophosphokinase: Anacy_4575.
  D-Glyceraldehyde 3-phosphate + Sedoheptulose 7-phosphate <=> D-Erythrose 4-phosphate + D-Fructose 6-phosphate. Sedoheptulose 7-phosphate + D-Glyceraldehyde 3-phosphate <=> D-Erythrose 4-phosphate + D-Fructose 6-phosphate (R08575, EC 2.2.1.2). Catalysed by transaldolase: Anacy_0501, Anacy_1023.
  D-Fructose 6-phosphate <=> D-Fructose 1,6-bisphosphate. D-Fructose 1,6-bisphosphate + H2O <=> D-Fructose 6-phosphate + Orthophosphate (R00762, EC 3.1.3.11). Catalysed by fructose-1,6-bisphosphatase I: Anacy_1022; fructose-1,6-bisphosphatase II / sedoheptulose-1,7-bisphosphatase: Anacy_2453.
  2-Oxoadipate <=> Glutaryl-CoA. 2-Oxoadipate + CoA + NAD+ <=> Glutaryl-CoA + CO2 + NADH + H+ (R01933, EC 1.2.1.-). Catalysed by dihydrolipoyl dehydrogenase: Anacy_3581.
  Indole <=> L-Tryptophan. L-Serine + Indole <=> L-Tryptophan + H2O (R00674, EC 4.2.1.20). Catalysed by tryptophan synthase alpha chain: Anacy_4144; tryptophan synthase beta chain: Anacy_0333.
  L-Arginine <=> Agmatine. L-Arginine <=> Agmatine + CO2 (R00566, EC 4.1.1.19). Catalysed by arginine decarboxylase: Anacy_2959, Anacy_5225.
  Agmatine <=> Putrescine. Agmatine + H2O <=> Putrescine + Urea (R01157, EC 3.5.3.11). Catalysed by agmatinase: Anacy_5593.
  Isocitrate <=> Oxalosuccinate. Isocitrate + NADP+ <=> Oxalosuccinate + NADPH + H+ (R01899, EC 1.1.1.42). Catalysed by isocitrate dehydrogenase: Anacy_0983.
  Oxalosuccinate <=> 2-Oxoglutarate. Oxalosuccinate <=> 2-Oxoglutarate + CO2 (R00268, EC 1.1.1.42). Catalysed by isocitrate dehydrogenase: Anacy_0983.
  alpha-D-Glucose 6-phosphate <=> beta-D-Glucose 6-phosphate (R02739, EC 5.3.1.9). Catalysed by glucose-6-phosphate isomerase: Anacy_2440.
  beta-D-Glucose 6-phosphate <=> D-Glucono-1,5-lactone 6-phosphate. beta-D-Glucose 6-phosphate + NADP+ <=> D-Glucono-1,5-lactone 6-phosphate + NADPH + H+ (R02736, EC 1.1.1.363, 1.1.1.49). Catalysed by glucose-6-phosphate 1-dehydrogenase: Anacy_1024.
  D-Glucono-1,5-lactone 6-phosphate <=> 6-Phospho-D-gluconate. D-Glucono-1,5-lactone 6-phosphate + H2O <=> 6-Phospho-D-gluconate (R02035, EC 3.1.1.31). Catalysed by 6-phosphogluconolactonase: Anacy_2302.
  6-Phospho-D-gluconate <=> D-Ribulose 5-phosphate. 6-Phospho-D-gluconate + NADP+ <=> D-Ribulose 5-phosphate + CO2 + NADPH + H+ (R01528, EC 1.1.1.44). Catalysed by 6-phosphogluconate dehydrogenase: Anacy_1614.
  6-Phospho-D-gluconate <=> D-Ribulose 5-phosphate. 6-Phospho-D-gluconate + NAD+ <=> D-Ribulose 5-phosphate + CO2 + NADH + H+ (R10221, EC 1.1.1.343). Catalysed by 6-phosphogluconate dehydrogenase: Anacy_1614.
  beta-D-Glucose 6-phosphate <=> D-Glucono-1,5-lactone 6-phosphate. beta-D-Glucose 6-phosphate + NAD+ <=> D-Glucono-1,5-lactone 6-phosphate + NADH + H+ (R10907, EC 1.1.1.363). Catalysed by glucose-6-phosphate 1-dehydrogenase: Anacy_1024.
  alpha-D-Glucose 6-phosphate <=> beta-D-Fructose 6-phosphate (R02740, EC 5.3.1.9). Catalysed by glucose-6-phosphate isomerase: Anacy_2440.
  alpha-D-Glucose 6-phosphate <=> D-Fructose 6-phosphate (R13199, EC 5.3.1.9). Catalysed by glucose-6-phosphate isomerase: Anacy_2440.
  D-Glucose 6-phosphate <=> D-Glucose. ATP + D-Glucose <=> ADP + D-Glucose 6-phosphate (R00299, EC 2.7.1.2). Catalysed by glucokinase: Anacy_1473; glucokinase: Anacy_1108, Anacy_1455.
  D-Gluconic acid <=> 6-Phospho-D-gluconate. ATP + D-Gluconic acid <=> ADP + 6-Phospho-D-gluconate (R01737, EC 2.7.1.12). Catalysed by gluconokinase: Anacy_0843.
  D-Glucose 6-phosphate <=> D-Fructose 6-phosphate (R00771, EC 5.3.1.9). Catalysed by glucose-6-phosphate isomerase: Anacy_2440.
  1D-myo-Inositol 3-phosphate <=> myo-Inositol. 1D-myo-Inositol 3-phosphate + H2O <=> myo-Inositol + Orthophosphate (R01187, EC 3.1.3.25). Catalysed by myo-inositol-1(or 4)-monophosphatase: Anacy_0369, Anacy_4891.
  Starch <=> D-Glucose 1-phosphate. Starch + Orthophosphate <=> Amylose + D-Glucose 1-phosphate (R02111, EC 2.4.1.1). Catalysed by glycogen phosphorylase: Anacy_2541; 4-alpha-glucanotransferase: Anacy_2658.
  Starch <=> Maltose + Dextrin. Starch <=> Dextrin + Maltose (R02112, EC 3.2.1.1, 3.2.1.133). Catalysed by alpha-amylase: Anacy_4839; cyclomaltodextrinase / maltogenic alpha-amylase / neopullulanase: Anacy_0709.
  Maltodextrin <=> Maltose. Maltodextrin + H2O <=> Maltose (R11262, EC 3.2.1.1, 3.2.1.133). Catalysed by alpha-amylase: Anacy_4839; cyclomaltodextrinase / maltogenic alpha-amylase / neopullulanase: Anacy_0709.
  alpha,alpha-Trehalose <=> D-Glucose. alpha,alpha-Trehalose + H2O <=> 2 D-Glucose (R00010, EC 3.2.1.28). Catalysed by alpha,alpha-trehalase: Anacy_1191.
  Succinate <=> Succinyl-CoA. ATP + Succinate + CoA <=> ADP + Orthophosphate + Succinyl-CoA (R00405, EC 6.2.1.5). Catalysed by succinyl-CoA synthetase alpha subunit: Anacy_0827; succinyl-CoA synthetase beta subunit: Anacy_0826.
  L-Threonine <=> 2-Oxobutanoate. L-Threonine <=> 2-Oxobutanoate + Ammonia (R00996, EC 4.3.1.19). Catalysed by threonine dehydratase: Anacy_5263.
  gamma-Carotene <=> Chlorobactene. gamma-Carotene + 2 Acceptor <=> Chlorobactene + 2 Reduced acceptor (R07541, EC 1.3.99.39). Catalysed by carotenoid phi-ring synthase / carotenoid chi-ring synthase: Anacy_0004.
  (2'S)-Deoxymyxol 2'-alpha-L-fucoside <=> (3R,2'S)-Myxol 2'-alpha-L-fucoside (R07556, EC 1.14.13.-). Catalysed by beta-carotene hydroxylase: Anacy_4917.
  Geranyl diphosphate <=> all-trans-Nonaprenyl diphosphate. Geranyl diphosphate + 7 Isopentenyl diphosphate <=> all-trans-Nonaprenyl diphosphate + 7 Diphosphate (R09250, EC 2.5.1.84). Catalysed by all-trans-nonaprenyl-diphosphate synthase: Anacy_0566.
  beta-Carotene <=> Echinenone (R12179). Catalysed by beta-carotene ketolase (CrtO type): Anacy_1693.
  Links Echinenone and 3'-Hydroxyechinenone. Echinenone + 2 Reduced ferredoxin + H+ + Oxygen <=> 3'-Hydroxyechinenone + 2 Oxidized ferredoxin + H2O (R07561, EC 1.14.13.-). Catalysed by beta-carotene hydroxylase: Anacy_4917.
  Echinenone <=> Canthaxanthin (R12180). Catalysed by beta-carotene ketolase (CrtO type): Anacy_1693.
  Zeaxanthin <=> Zeaxanthin diglucoside. Zeaxanthin + 2 UDP-glucose <=> Zeaxanthin diglucoside + 2 UDP (R07574, EC 2.4.1.276). Catalysed by zeaxanthin glucosyltransferase: Anacy_0526.
  Penicillin <=> Penicilloic acid. Penicillin + H2O <=> Penicilloic acid (R06363, EC 3.5.2.6). Catalysed by beta-lactamase class A: Anacy_1841, Anacy_5139.
  Fe-coproporphyrin III <=> Coproporphyrin III. Fe-coproporphyrin III + 2 H+ <=> Coproporphyrin III + Fe2+ (R11329, EC 4.99.1.9). Catalysed by protoporphyrin/coproporphyrin ferrochelatase: Anacy_1831, Anacy_4700.
  Aminofructose 6-phosphate <=> Iminoerythrose 4-phosphate. Aminofructose 6-phosphate + D-Ribose 5-phosphate <=> Iminoerythrose 4-phosphate + Sedoheptulose 7-phosphate (R06590, EC 2.2.1.1). Catalysed by transketolase: Anacy_1061, Anacy_4172.
  Cadaverine <=> 5-Aminopentanal. Cadaverine + H2O + Oxygen <=> 5-Aminopentanal + Ammonia + Hydrogen peroxide (R06740, EC 1.4.3.21). Catalysed by primary-amine oxidase: Anacy_5055.
  AMP <=> ADP. ATP + AMP <=> 2 ADP (R00127, EC 2.7.4.3). Catalysed by adenylate kinase: Anacy_2299, Anacy_3938.
  IMP <=> 1-(5'-Phosphoribosyl)-5-formamido-4-imidazolecarboxamide. IMP + H2O <=> 1-(5'-Phosphoribosyl)-5-formamido-4-imidazolecarboxamide (R01127, EC 3.5.4.10). Catalysed by phosphoribosylaminoimidazolecarboxamide formyltransferase / IMP cyclohydrolase: Anacy_4496.
  IMP <=> Xanthosine 5'-phosphate. IMP + NAD+ + H2O <=> Xanthosine 5'-phosphate + NADH + H+ (R01130, EC 1.1.1.205). Catalysed by IMP dehydrogenase: Anacy_5167.
  Xanthosine 5'-phosphate <=> Xanthosine. Xanthosine 5'-phosphate + H2O <=> Xanthosine + Orthophosphate (R02719, EC 3.1.3.5). Catalysed by 5'/3'-nucleotidase: Anacy_0802, Anacy_5116.
  L-Asparagine <=> L-Aspartate. L-Asparagine + H2O <=> L-Aspartate + Ammonia (R00485, EC 3.5.1.1). Catalysed by L-asparaginase: Anacy_4044; L-asparaginase / beta-aspartyl-peptidase: Anacy_5537.
  Sulfate <=> Adenylyl sulfate. ATP + Sulfate <=> Diphosphate + Adenylyl sulfate (R00529, EC 2.7.7.4). Catalysed by sulfate adenylyltransferase: Anacy_2701.
  L-Asparagine <=> L-Aspartate. ATP + L-Aspartate + L-Glutamine + H2O <=> AMP + Diphosphate + L-Asparagine + L-Glutamate (R00578, EC 6.3.5.4). Catalysed by asparagine synthase (glutamine-hydrolysing): Anacy_1906, Anacy_1910.
  Ethanol <=> Acetaldehyde. Ethanol + NAD+ <=> Acetaldehyde + NADH + H+ (R00754, EC 1.1.1.1). Catalysed by S-(hydroxymethyl)glutathione dehydrogenase / alcohol dehydrogenase: Anacy_1466.
  5-Phosphoribosylamine <=> 5-Phospho-alpha-D-ribose 1-diphosphate. 5-Phosphoribosylamine + Diphosphate + L-Glutamate <=> L-Glutamine + 5-Phospho-alpha-D-ribose 1-diphosphate + H2O (R01072, EC 2.4.2.14). Catalysed by amidophosphoribosyltransferase: Anacy_5480.
  L-Leucine <=> 4-Methyl-2-oxopentanoate. L-Leucine + 2-Oxoglutarate <=> 4-Methyl-2-oxopentanoate + L-Glutamate (R01090, EC 2.6.1.42). Catalysed by branched-chain amino acid aminotransferase: Anacy_3718.
  beta-D-Glucose <=> beta-D-Glucose 6-phosphate. ATP + beta-D-Glucose <=> ADP + beta-D-Glucose 6-phosphate (R01600, EC 2.7.1.2). Catalysed by glucokinase: Anacy_1473; glucokinase: Anacy_1108, Anacy_1455.
  beta-D-Glucose <=> beta-D-Glucose 6-phosphate. Polyphosphate + beta-D-Glucose <=> Polyphosphate + beta-D-Glucose 6-phosphate (R02187, EC 2.7.1.63). Catalysed by polyphosphate glucokinase: Anacy_4790.
  alpha-D-Glucose <=> alpha-D-Glucose 6-phosphate. ATP + alpha-D-Glucose <=> ADP + alpha-D-Glucose 6-phosphate (R01786, EC 2.7.1.2). Catalysed by glucokinase: Anacy_1473; glucokinase: Anacy_1108, Anacy_1455.
  alpha-D-Glucose <=> alpha-D-Glucose 6-phosphate. Polyphosphate + alpha-D-Glucose <=> Polyphosphate + alpha-D-Glucose 6-phosphate (R02189, EC 2.7.1.63). Catalysed by polyphosphate glucokinase: Anacy_4790.
  N-Acetylornithine <=> N-Acetyl-L-glutamate 5-semialdehyde. N-Acetylornithine + 2-Oxoglutarate <=> N-Acetyl-L-glutamate 5-semialdehyde + L-Glutamate (R02283, EC 2.6.1.11). Catalysed by acetylornithine/N-succinyldiaminopimelate aminotransferase: Anacy_3308.
  Bilirubin <=> Biliverdin. Bilirubin + NAD+ <=> Biliverdin + NADH + H+ (R02391, EC 1.3.1.24). Catalysed by biliverdin reductase: Anacy_0624.
  Bilirubin <=> Biliverdin. Bilirubin + NADP+ <=> Biliverdin + NADPH + H+ (R02393, EC 1.3.1.24). Catalysed by biliverdin reductase: Anacy_0624.
  5-Phosphoribosylamine <=> 5'-Phosphoribosylglycinamide. ATP + 5-Phosphoribosylamine + Glycine <=> ADP + Orthophosphate + 5'-Phosphoribosylglycinamide (R04144, EC 6.3.4.13). Catalysed by phosphoribosylamine---glycine ligase: Anacy_1117.
  5'-Phosphoribosylglycinamide <=> 5'-Phosphoribosyl-N-formylglycinamide. 10-Formyltetrahydrofolate + 5'-Phosphoribosylglycinamide <=> Tetrahydrofolate + 5'-Phosphoribosyl-N-formylglycinamide (R04325, EC 2.1.2.2). Catalysed by phosphoribosylglycinamide formyltransferase 1: Anacy_4510.
  5'-Phosphoribosyl-N-formylglycinamide <=> 2-(Formamido)-N1-(5'-phosphoribosyl)acetamidine. ATP + 5'-Phosphoribosyl-N-formylglycinamide + L-Glutamine + H2O <=> ADP + Orthophosphate + 2-(Formamido)-N1-(5'-phosphoribosyl)acetamidine + L-Glutamate (R04463, EC 6.3.5.3). Catalysed by phosphoribosylformylglycinamidine synthase subunit PurS: Anacy_3901; phosphoribosylformylglycinamidine synthase subunit PurQ / glutaminase: Anacy_3902; phosphoribosylformylglycinamidine synthase subunit PurL: Anacy_5479.
  2-(Formamido)-N1-(5'-phosphoribosyl)acetamidine <=> Aminoimidazole ribotide. ATP + 2-(Formamido)-N1-(5'-phosphoribosyl)acetamidine <=> ADP + Orthophosphate + Aminoimidazole ribotide (R04208, EC 6.3.3.1). Catalysed by phosphoribosylformylglycinamidine cyclo-ligase: Anacy_1940.
  Aminoimidazole ribotide <=> 5-Carboxyamino-1-(5-phospho-D-ribosyl)imidazole. ATP + Aminoimidazole ribotide + HCO3- <=> ADP + Orthophosphate + 5-Carboxyamino-1-(5-phospho-D-ribosyl)imidazole (R07404, EC 6.3.4.18). Catalysed by 5-(carboxyamino)imidazole ribonucleotide synthase: Anacy_4714.
  5-Carboxyamino-1-(5-phospho-D-ribosyl)imidazole <=> 1-(5-Phospho-D-ribosyl)-5-amino-4-imidazolecarboxylate (R07405, EC 5.4.99.18). Catalysed by 5-(carboxyamino)imidazole ribonucleotide mutase: Anacy_4437.
  1-(5-Phospho-D-ribosyl)-5-amino-4-imidazolecarboxylate <=> 1-(5'-Phosphoribosyl)-5-amino-4-(N-succinocarboxamide)-imidazole. ATP + 1-(5-Phospho-D-ribosyl)-5-amino-4-imidazolecarboxylate + L-Aspartate <=> ADP + Orthophosphate + 1-(5'-Phosphoribosyl)-5-amino-4-(N-succinocarboxamide)-imidazole (R04591, EC 6.3.2.6). Catalysed by phosphoribosylaminoimidazole-succinocarboxamide synthase: Anacy_3969.
  1-(5'-Phosphoribosyl)-5-amino-4-(N-succinocarboxamide)-imidazole <=> 1-(5'-Phosphoribosyl)-5-amino-4-imidazolecarboxamide. 1-(5'-Phosphoribosyl)-5-amino-4-(N-succinocarboxamide)-imidazole <=> Fumarate + 1-(5'-Phosphoribosyl)-5-amino-4-imidazolecarboxamide (R04559, EC 4.3.2.2). Catalysed by adenylosuccinate lyase: Anacy_4702.
  1-(5'-Phosphoribosyl)-5-amino-4-imidazolecarboxamide <=> 1-(5'-Phosphoribosyl)-5-formamido-4-imidazolecarboxamide. 10-Formyltetrahydrofolate + 1-(5'-Phosphoribosyl)-5-amino-4-imidazolecarboxamide <=> Tetrahydrofolate + 1-(5'-Phosphoribosyl)-5-formamido-4-imidazolecarboxamide (R04560, EC 2.1.2.3). Catalysed by phosphoribosylaminoimidazolecarboxamide formyltransferase / IMP cyclohydrolase: Anacy_4496.
  5'-Phosphoribosylglycinamide <=> 5'-Phosphoribosyl-N-formylglycinamide. Formate + ATP + 5'-Phosphoribosylglycinamide <=> ADP + Orthophosphate + 5'-Phosphoribosyl-N-formylglycinamide (R06974, EC 6.3.1.21). Catalysed by phosphoribosylglycinamide formyltransferase 2: Anacy_1842.
  Chlorophyllide <=> Protochlorophyllide. Chlorophyllide + NADP+ <=> Protochlorophyllide + NADPH + H+ (R03845, EC 1.3.1.33). Catalysed by protochlorophyllide reductase: Anacy_0630.
  Chlorophyllide <=> Protochlorophyllide. Chlorophyllide + Oxidized ferredoxin + 2 ADP + 2 Orthophosphate <=> Protochlorophyllide + Reduced ferredoxin + 2 ATP + 2 H2O (R06282, EC 1.3.7.7). Catalysed by light-independent protochlorophyllide reductase subunit L: Anacy_4069; light-independent protochlorophyllide reductase subunit N: Anacy_4067; light-independent protochlorophyllide reductase subunit B: Anacy_5053.
  Chlorophyllide <=> Chlorophyll a. Chlorophyllide + Phytyl diphosphate <=> Chlorophyll a + Diphosphate (R06284, EC 2.5.1.62). Catalysed by chlorophyll/bacteriochlorophyll a synthase: Anacy_4897.
  Chlorophyllide b <=> Chlorophyll b. Chlorophyllide b + Phytyl diphosphate <=> Chlorophyll b + Diphosphate (R09067, EC 2.5.1.62). Catalysed by chlorophyll/bacteriochlorophyll a synthase: Anacy_4897.
  Bacteriochlorophyllide a <=> Geranylgeranyl bacteriochlorophyllide a. Geranylgeranyl diphosphate + Bacteriochlorophyllide a <=> Geranylgeranyl bacteriochlorophyllide a + Diphosphate (R11514, EC 2.5.1.133). Catalysed by chlorophyll/bacteriochlorophyll a synthase: Anacy_4897.
  Divinyl chlorophyllide a <=> Divinylprotochlorophyllide. Divinyl chlorophyllide a + NADP+ <=> Divinylprotochlorophyllide + NADPH + H+ (R06286, EC 1.3.1.33). Catalysed by protochlorophyllide reductase: Anacy_0630.
  Diplopterol <=> Squalene. Squalene + H2O <=> Diplopterol (R07323, EC 4.2.1.129). Catalysed by squalene-hopene/tetraprenyl-beta-curcumene cyclase: Anacy_5203.
  Bacteriochlorophyll a <=> Geranylgeranyl bacteriochlorophyllide a. Bacteriochlorophyll a + 3 NADP+ <=> Geranylgeranyl bacteriochlorophyllide a + 3 NADPH + 3 H+ (R11226, EC 1.3.1.111). Catalysed by geranylgeranyl diphosphate/geranylgeranyl-bacteriochlorophyllide a reductase: Anacy_4688.
  D-Fructose <=> D-Fructose 6-phosphate. ATP + D-Fructose <=> ADP + D-Fructose 6-phosphate (R00760, EC 2.7.1.4). Catalysed by fructokinase: Anacy_0840.
  UDP-glucose <=> Sucrose 6'-phosphate. UDP-glucose + D-Fructose 6-phosphate <=> UDP + Sucrose 6'-phosphate (R00766, EC 2.4.1.14). Catalysed by sucrose-phosphate synthase: Anacy_5147.
  Sucrose 6'-phosphate <=> Sucrose. Sucrose 6'-phosphate + H2O <=> Sucrose + Orthophosphate (R00805, EC 3.1.3.24). Catalysed by sucrose-6-phosphatase: Anacy_4941.
  Sucrose <=> UDP-glucose. UDP-glucose + D-Fructose <=> UDP + Sucrose (R00806, EC 2.4.1.13). Catalysed by sucrose synthase: Anacy_1886, Anacy_4232.
  Links UDP-glucose and UDP-6-sulfoquinovose. UDP-glucose + Sulfite <=> UDP-6-sulfoquinovose + H2O (R05775, EC 3.13.1.1). Catalysed by UDP-sulfoquinovose synthase: Anacy_3974.
  Prephytoene diphosphate <=> all-trans-Phytoene + Diphosphate (R07270, EC 2.5.1.32). Catalysed by 15-cis-phytoene synthase: Anacy_3874.
  Enzyme N6-(dihydrolipoyl)lysine + NAD+ <=> Enzyme N6-(lipoyl)lysine + NADH + H+ (R07618, EC 1.8.1.4). Catalysed by dihydrolipoyl dehydrogenase: Anacy_3581.

Other genes on the map
  Anacy_5181: phosphate:acyl-(acyl carrier protein) acyltransferase [K03621; EC 2.3.1.274]

Modules complete in this genome
  Lysine biosynthesis, DAP aminotransferase pathway, aspartate => lysine (M00527)
  Valine/isoleucine biosynthesis, pyruvate => valine / 2-oxobutanoate => isoleucine (M00019)
  Cysteine biosynthesis, serine => cysteine (M00021)
  Tryptophan biosynthesis, chorismate => tryptophan (M00023)
  C10-C20 isoprenoid biosynthesis, bacteria (M00364)
  Pantothenate biosynthesis, valine/L-aspartate => pantothenate (M00119)
  Threonine biosynthesis, aspartate => homoserine => threonine (M00018)
  Heme biosynthesis, plants and bacteria, glutamate => heme (M00121)
  C5 isoprenoid biosynthesis, non-mevalonate pathway (M00096)
  Lycopene biosynthesis, geranylgeranyl-PP => lycopene (M00097)
  Trehalose biosynthesis, D-glucose-1P => trehalose (M00565)
  Leucine biosynthesis, 2-oxoisovalerate => 2-oxoisocaproate (M00432)
  Phylloquinone biosynthesis, chorismate (+ phytyl-PP) => phylloquinol (M00932)
  Ornithine-ammonia cycle (M00978)
  Zeaxanthin biosynthesis, lycopene => beta-carotene => zeaxanthin (M01045)
